One subsystem of EMBL GEMs Acidaminococcus intestini RyC MR95, a genome-scale metabolic model of Acidaminococcus intestini RyC MR95: 4 reactions.
The model file names no subsystems; reactions are grouped by the subsystem or pathway that their identifiers have in BiGG, VMH, KEGG or MetaCyc, so a group may be only a fragment of its pathway.

- ATP + 9 CoA + 7 FAD + 8 H2O + 8 NAD+ + Octadecenoate (n-C18:1) => 9 Acetyl-CoA + AMP + 7 FADH2 + 8 H+ + 8 NADH + Diphosphate in the cytosol. FAO10, no gene assigned.
- ATP + 8 CoA + 7 FAD + 7 H2O + Hexadecanoate (n-C16:0) + 7 NAD+ => 8 Acetyl-CoA + AMP + 7 FADH2 + 7 H+ + 7 NADH + Diphosphate in the cytosol. Fatty acid oxidation (n-C16:0), no gene assigned.
- ATP + 9 CoA + 8 FAD + 8 H2O + 8 NAD+ + Octadecanoate (n-C18:0) => 9 Acetyl-CoA + AMP + 8 FADH2 + 8 H+ + 8 NADH + Diphosphate in the cytosol. Fatty acid oxidation (octadecanoate), no gene assigned.
- Dodecanoate (n-C12:0) + 3 H+ + Malonyl-CoA + 2 NADPH => CO2 + CoA + H2O + 2 NADP+ + Tetradecanoate (n-C14:0) in the cytosol. Fatty acid synthase  n C140 (EC 2.3.1.85), no gene assigned.

Subsystem: Fatty Acid Metabolism